Heme synthesis in Homo sapiens
Subsystem of blankName (saracardoso/Metabolic_Models), a genome-scale metabolic model of Homo sapiens. It holds 4 reactions and 2 genes.

1. Protoporphyrinogen Oxidase, Mitochondrial, EC 1.3.3.4
   3 O2 + 2 protoporphyrinogen IX -> 6 H2O + 2 protoporphyrin  (mitochondria)
   Genes: PPOX
   Evidence: PMID 8771201
   MetaNetX MNXR103128

2. Ferrochelatase, Mitochondrial, EC 4.99.1.1
   Fe2+ + protoporphyrin -> 2 H+ + heme  (mitochondria)
   Genes: FECH
   Evidence: PMID 7983009
   Rhea 22586, 22584; MetaNetX MNXR99471

3. Protoporphyrinogen Oxidase (Aerobic)
   1.5 O2 + protoporphyrinogen IX -> 3 H2O + protoporphyrin  (cytosol)
   Evidence: PMID 21749716
   MetaNetX MNXR103128 Closed in the default model.

4. Ferrochelatase, Cytosol
   Fe2+ + protoporphyrin -> 2 H+ + heme  (cytosol)
   Evidence: PMID 21749716
   MetaNetX MNXR99471

Genes: FECH, PPOX